map00261 in Lactiplantibacillus plantarum WCFS1
Subsystem of AU1 (SystemsBioinformatics/pub-data), a genome-scale metabolic model of Lactiplantibacillus plantarum WCFS1. It holds 4 reactions and 6 genes.

1. Sulfate adenylyltransferase (SADT), EC 2.7.7.4
   ATP C10H12N5O13P3 + H+ + Sulfate → Adenosine 5'-phosphosulfate + Diphosphate  (cytosol)
   Genes: lp_1378

2. Aspartate-semialdehyde dehydrogenase (ASAD), EC 1.2.1.11
   Phosphate + L-Aspartate 4-semialdehyde + NADP+ ⇌ 4-Phospho-L-aspartate + NADPH + H+  (cytosol)
   Genes: (lp_2570) or (lp_1346)

3. Aspartate kinase (ASPK), EC 2.7.2.4
   L-Aspartate + ATP C10H12N5O13P3 ⇌ ADP C10H12N5O10P2 + 4-Phospho-L-aspartate  (cytosol)
   Genes: (lp_0979) or (lp_2308)

4. Sulfate adenyltransferase (SADT2), EC 2.7.7.4
   ATP C10H12N5O13P3 + GTP C10H12N5O14P3 + H2O + Sulfate → Diphosphate + Adenosine 5'-phosphosulfate + Phosphate + GDP C10H12N5O11P2  (cytosol)
   Genes: lp_2119

Genes: lp_1378, lp_2570, lp_1346, lp_2119, lp_0979, lp_2308